adipate biosynthesis in an organism or community that the file does not name
Subsystem of NM10 (wtscott31/megasphaera-mjr8396c-gem), a genome-scale metabolic model of an organism or community that the file does not name. It holds 44 reactions and 4 genes.

1. Succinate:CoA ligase (ADP-forming) (rxn00285_c0), EC 6.2.1.5
   ATP + CoA + Succinate ⇌ ADP + Phosphate + Succinyl-CoA  (cytosol)
   KEGG R00405; MetaNetX MNXR104635

2. Succinyl-CoA:acetyl-CoA C-acyltransferase (rxn00598_c0), EC 2.3.1.16, 2.3.1.9
   CoA + 3-Oxoadipyl-CoA → Acetyl-CoA + Succinyl-CoA  (cytosol)
   Genes: APHY01000020_1_43 or APHY01000020_1_44
   KEGG R00829; MetaNetX MNXR94967

3. (S)-3-Hydroxybutanoyl-CoA:NAD+ oxidoreductase (rxn01451_c0), EC 1.1.1.35
   NAD + (S)-3-Hydroxybutyryl-CoA ⇌ H+ + NADH + Acetoacetyl-CoA  (cytosol)
   Genes: APHY01000015_1_21
   KEGG R01975; MetaNetX MNXR100541

4. Itaconate:CoA ligase (ADP-forming) (rxn01731_c0), EC 6.2.1.5
   H+ + ATP + CoA + Itaconate ⇌ ADP + Phosphate + Itaconyl-CoA  (cytosol)
   KEGG R02404; MetaNetX MNXR100884

5. 3-Hydroxypropionyl-CoA hydro-lyase (rxn02181_c0), EC 4.2.1.116
   3-Hydroxypropanoyl-CoA ⇌ H2O + Acrylyl-CoA  (cytosol)
   Genes: APHY01000015_1_22
   KEGG R03045; MetaNetX MNXR100691

6. 3-Hydroxyisopentyl-CoA hydro-lyase (rxn02888_c0), EC 4.2.1.17
   3-Hydroxyisovaleryl-CoA ⇌ H+ + H2O + Dimethylacryloyl-CoA  (cytosol)
   Genes: APHY01000015_1_22
   KEGG R04137; MetaNetX MNXR97882

7. (S)-3-Hydroxydodecanoyl-CoA hydro-lyase (rxn02911_c0), EC 4.2.1.74
   (S)-3-Hydroxydodecanoyl-CoA ⇌ H2O + (2E)-Dodecenoyl-CoA  (cytosol)
   Genes: APHY01000015_1_22
   KEGG R04170; MetaNetX MNXR97890

8. (2S,3S)-3-Hydroxy-2-methylbutanoyl-CoA hydro-liase (rxn02934_c0), EC 4.2.1.150
   2-methyl-3-hydroxy-butyryl-CoA ⇌ H2O + Tiglyl-CoA  (cytosol)
   Genes: APHY01000015_1_22
   KEGG R04204; MetaNetX MNXR97894

9. Enoyl-CoA-hydratase-1 (rxn13450_c0), EC 4.2.1.17
   H+ + H2O + Tiglyl-CoA ⇌ 3-Hydroxy-2-methyl-butyryl-CoA  (cytosol)
   Genes: APHY01000015_1_22

10. (S)-3-Hydroxyisobutyryl-CoA hydro-lyase (rxn02949_c0), EC 4.2.1.150
   H2O + Methacrylyl-CoA ⇌ (S)-3-Hydroxyisobutyryl-CoA  (cytosol)
   Genes: APHY01000015_1_22
   MetaNetX MNXR97885

11. (S)-3-Hydroxyhexadecanoyl-CoA:NAD+ oxidoreductase (rxn03239_c0), EC 1.1.1.35
   NAD + (S)-3-Hydroxyhexadecanoyl-CoA ⇌ H+ + NADH + 3-Oxopalmitoyl-CoA  (cytosol)
   Genes: APHY01000015_1_21
   KEGG R04737; MetaNetX MNXR100548

12. (S)-3-Hydroxyhexadecanoyl-CoA hydro-lyase (rxn03240_c0), EC 4.2.1.74
   (S)-3-Hydroxyhexadecanoyl-CoA ⇌ H2O + (2E)-Hexadecenoyl-CoA  (cytosol)
   Genes: APHY01000015_1_22
   KEGG R04738; MetaNetX MNXR97892

13. (S)-3-Hydroxydodecanoyl-CoA:NAD+ oxidoreductase (rxn03242_c0), EC 1.1.1.35
   NAD + (S)-3-Hydroxydodecanoyl-CoA ⇌ H+ + NADH + 3-Oxododecanoyl-CoA  (cytosol)
   Genes: APHY01000015_1_21
   KEGG R04741; MetaNetX MNXR100546

14. (S)-Hydroxydecanoyl-CoA:NAD+ oxidoreductase (rxn03244_c0), EC 1.1.1.35
   NAD + (S)-Hydroxydecanoyl-CoA ⇌ H+ + NADH + 3-Oxodecanoyl-CoA  (cytosol)
   Genes: APHY01000015_1_21
   KEGG R04743; MetaNetX MNXR100545

15. (S)-Hydroxydecanoyl-CoA hydro-lyase (rxn03245_c0), EC 4.2.1.74
   (S)-Hydroxydecanoyl-CoA ⇌ H2O + (2E)-Decenoyl-CoA  (cytosol)
   Genes: APHY01000015_1_22
   KEGG R04744; MetaNetX MNXR97889

16. (S)-Hydroxyoctanoyl-CoA:NAD+ oxidoreductase (rxn03246_c0), EC 1.1.1.35
   NAD + (S)-Hydroxyoctanoyl-CoA ⇌ H+ + NADH + 3-Oxooctanoyl-CoA  (cytosol)
   Genes: APHY01000015_1_21
   KEGG R04745; MetaNetX MNXR100544

17. (S)-Hydroxyoctanoyl-CoA hydro-lyase (rxn03247_c0), EC 4.2.1.74
   (S)-Hydroxyoctanoyl-CoA ⇌ H2O + (2E)-Octenoyl-CoA  (cytosol)
   Genes: APHY01000015_1_22
   KEGG R04746; MetaNetX MNXR97888

18. (S)-Hydroxyhexanoyl-CoA:NAD+ oxidoreductase (rxn03249_c0), EC 1.1.1.35
   NAD + (S)-Hydroxyhexanoyl-CoA ⇌ H+ + NADH + 3-Oxohexanoyl-CoA  (cytosol)
   Genes: APHY01000015_1_21
   KEGG R04748; MetaNetX MNXR100543

19. (S)-Hydroxyhexanoyl-CoA hydro-lyase (rxn03250_c0), EC 4.2.1.74
   (S)-Hydroxyhexanoyl-CoA ⇌ H2O + (2E)-Hexenoyl-CoA  (cytosol)
   Genes: APHY01000015_1_22
   KEGG R04749; MetaNetX MNXR97886

20. 3alpha,7alpha,24-trihydroxy-5beta-cholestanoyl-CoA:NAD+ oxidoreductase (rxn03287_c0), EC 1.1.1.35
   NAD + 3alpha,7alpha,24-Trihydroxy-5beta-cholestanoyl-CoA ⇌ H+ + NADH + 3alpha,7alpha-Dihydroxy-5beta-24-oxocholestanoyl-CoA  (cytosol)
   Genes: APHY01000015_1_21
   KEGG R04810; MetaNetX MNXR109134

21. 3alpha,7alpha,12alpha,24-tetrahydroxy-5beta-cholestanoyl-CoA:NAD+ oxidoreductase (rxn03289_c0), EC 1.1.1.35
   NAD + 3alpha,7alpha,12alpha,24-Tetrahydroxy-5beta-cholestanoyl-CoA ⇌ H+ + NADH + 3alpha,7alpha,12alpha-Trihydroxy-5beta-24-oxocholestanoyl-CoA  (cytosol)
   Genes: APHY01000015_1_21
   KEGG R04812; MetaNetX MNXR109136

22. 3alpha,7alpha,12alpha,24-tetrahydroxy-5beta-cholestanoyl-CoA:NAD+ oxidoreductase (rxn15495_c0), EC 1.1.1.35
   NAD + (24R,25R)-3alpha,7alpha,12alpha,24-Tetrahydroxy-5beta-cholestan-26- oyl-CoA ⇌ H+ + NADH + 3alpha,7alpha,12alpha-Trihydroxy-5beta-24-oxocholestanoyl-CoA  (cytosol)
   Genes: APHY01000015_1_21

23. (3S)-3-Hydroxyacyl-CoA:NAD+ oxidoreductase (rxn03860_c0), EC 1.1.1.35
   NAD + (Hydroxymethylphenyl)succinyl-CoA ⇌ H+ + NADH + Benzoylsuccinyl-CoA  (cytosol)
   Genes: APHY01000015_1_21
   KEGG R05575; MetaNetX MNXR109693

24. cis-2-Methyl-5-isopropylhexa-2,5-dienoyl-CoA hydro-lyase (rxn04274_c0), EC 4.2.1.17
   H2O + cis-2-Methyl-5-isopropylhexa-2,5-dienoyl-CoA ⇌ 3-Hydroxy-2,6-dimethyl-5-methylene-heptanoyl-CoA  (cytosol)
   Genes: APHY01000015_1_22
   KEGG R06411; MetaNetX MNXR110228

25. trans-2-Methyl-5-isopropylhexa-2,5-dienoyl-CoA hydro-lyase (rxn04275_c0), EC 4.2.1.17
   H2O + trans-2-Methyl-5-isopropylhexa-2,5-dienoyl-CoA ⇌ 3-Hydroxy-2,6-dimethyl-5-methylene-heptanoyl-CoA  (cytosol)
   Genes: APHY01000015_1_22
   KEGG R06412; MetaNetX MNXR110229

26. (S)-3-hydroxyacyl-CoA:NAD+ oxidoreductase (rxn04750_c0), EC 1.1.1.35
   H+ + NADH + 3-Oxoadipyl-CoA → NAD + (3S)-3-Hydroxyadipyl-CoA  (cytosol)
   Genes: APHY01000015_1_21
   KEGG R06941; MetaNetX MNXR100555

27. (3S)-3-hydroxyacyl-CoA hydro-lyase (rxn04751_c0), EC 4.2.1.17
   H2O + 5-Carboxy-2-pentenoyl-CoA ⇌ H+ + (3S)-3-Hydroxyadipyl-CoA  (cytosol)
   Genes: APHY01000015_1_22
   MetaNetX MNXR110666

28. (3S)-3-Hydroxyacyl-CoA:NAD+ oxidoreductase (rxn06037_c0), EC 1.1.1.35
   NAD + (S)-3-Hydroxyacyl-CoA ⇌ H+ + NADH + 3-Oxoacyl-CoA  (cytosol)
   Genes: APHY01000015_1_21
   KEGG R01778; MetaNetX MNXR100551

29. (3S)-3-Hydroxyacyl-CoA hydro-lyase (rxn06216_c0), EC 4.2.1.74
   (S)-3-Hydroxyacyl-CoA ⇌ H2O + trans-2-Enoyl-CoA  (cytosol)
   Genes: APHY01000015_1_22
   KEGG R02685; MetaNetX MNXR107667

30. (3R)-3-Hydroxyacyl-CoA hydro-lyase (rxn06347_c0), EC 4.2.1.17
   (R)-3-Hydroxyacyl-CoA ⇌ H2O + cis-2,3-Dehydroacyl-CoA  (cytosol)
   Genes: APHY01000015_1_22
   KEGG R03224; MetaNetX MNXR108030

31. (S)-3-Hydroxytetradecanoyl-CoA:NAD+ oxidoreductase (rxn06777_c0), EC 1.1.1.35
   H+ + NADH + 3-Oxotetradecanoyl-CoA → NAD + (S)-3-Hydroxytetradecanoyl-CoA  (cytosol)
   Genes: APHY01000015_1_21
   KEGG R04739; MetaNetX MNXR100547

32. (S)-3-Hydroxytetradecanoyl-CoA hydro-lyase (rxn03241_c0), EC 4.2.1.74
   (S)-3-Hydroxytetradecanoyl-CoA ⇌ H2O + (2E)-Tetradecenoyl-CoA  (cytosol)
   Genes: APHY01000015_1_22
   KEGG R04740; MetaNetX MNXR97891

33. rxn07679 (rxn07679_c0), EC 4.2.1.74
   3-Hydroxy-OPC8-CoA ⇌ H2O + trans-2-Enoyl-OPC8-CoA  (cytosol)
   Genes: APHY01000015_1_22
   KEGG R07889; MetaNetX MNXR111472

34. rxn07680 (rxn07680_c0), EC 1.1.1.35
   NAD + 3-Hydroxy-OPC8-CoA ⇌ H+ + NADH + 3-Oxo-OPC8-CoA  (cytosol)
   Genes: APHY01000015_1_21
   KEGG R07890; MetaNetX MNXR111473

35. rxn07683 (rxn07683_c0), EC 4.2.1.74
   3-Hydroxy-OPC6-CoA ⇌ H2O + trans-2-Enoyl-OPC6-CoA  (cytosol)
   Genes: APHY01000015_1_22
   KEGG R07893; MetaNetX MNXR111476

36. rxn07684 (rxn07684_c0), EC 1.1.1.35
   NAD + 3-Hydroxy-OPC6-CoA ⇌ H+ + NADH + 3-Oxo-OPC6-CoA  (cytosol)
   Genes: APHY01000015_1_21
   KEGG R07894; MetaNetX MNXR111477

37. rxn07687 (rxn07687_c0), EC 4.2.1.74
   3-Hydroxy-OPC4-CoA ⇌ H2O + trans-2-Enoyl-OPC4-CoA  (cytosol)
   Genes: APHY01000015_1_22
   KEGG R07897; MetaNetX MNXR111480

38. rxn07688 (rxn07688_c0), EC 1.1.1.35
   NAD + 3-Hydroxy-OPC4-CoA ⇌ H+ + NADH + 3-Oxo-OPC4-CoA  (cytosol)
   Genes: APHY01000015_1_21
   KEGG R07898; MetaNetX MNXR111481

39. 3-hydroxy-5-methylhex-4-enoyl-CoA hydro-lyase (rxn07882_c0), EC 4.2.1.17
   H2O + (2E)-5-Methylhexa-2,4-dienoyl-CoA ⇌ 3-Hydroxy-5-methylhex-4-enoyl-CoA  (cytosol)
   Genes: APHY01000015_1_22
   KEGG R08093; MetaNetX MNXR111672

40. 3-hydroxy-5-methylhex-4-enoyl-CoA:NAD+ oxidoreductase (rxn07883_c0), EC 1.1.1.35
   NAD + 3-Hydroxy-5-methylhex-4-enoyl-CoA ⇌ H+ + NADH + 5-Methyl-3-oxo-4-hexenoyl-CoA  (cytosol)
   Genes: APHY01000015_1_21
   KEGG R08094; MetaNetX MNXR111673

41. 3-hydroxyacyl-CoA dehydratase (3-hydroxyoctadecanoyl-CoA) (rxn08413_c0), EC 4.2.1.17
   (S)-3-Hydroxyoctadecanoyl-CoA ⇌ H2O + (2E)-Octadecenoyl-CoA  (cytosol)
   Genes: APHY01000015_1_22

42. 3-hydroxyacyl-CoA dehydrogenase (3-oxooctadecanoyl-CoA) (rxn08700_c0), EC 1.1.1.35
   NAD + (S)-3-Hydroxyoctadecanoyl-CoA → H+ + NADH + 3-Oxostearoyl-CoA  (cytosol)
   Genes: APHY01000015_1_21

43. Enoyl-CoA hydratase (rxn11152_c0), EC 4.2.1.17
   H+ + H2O + Methacrylyl-CoA ⇌ 3-Hydroxyisobutyryl-CoA  (cytosol)
   Genes: APHY01000015_1_22

44. 3-Hydroxy-2-methylpropanoate:NAD+ oxidoreductase (rxn15510_c0), EC 1.1.1.35
   NAD + (2R)-3-hydroxy-2-methylpropanoate ⇌ H+ + NADH + (2S)-2-methyl-3-oxopropanoate  (cytosol)
   Genes: APHY01000015_1_21